Nucleotides and nucleic acids in an organism or community that the file does not name
Subsystem of SRR9220113.asm1 (Gibbons-Lab/2021_microbiome_course_data), a genome-scale metabolic model of an organism or community that the file does not name. It holds 5 reactions and 5 genes.
The model file names no subsystems; reactions are grouped by the subsystem or pathway that their identifiers have in BiGG, VMH, KEGG or MetaCyc, so a group may be only a fragment of its pathway.

- Guanosine 3 phosphate + H2O ⇌ Guanosine + Phosphate in the cytosol. 3  nucleotidase  guanosine 3  phosphate (EC 3.1.3.6), encoded by k141_28_17. Rhea 27862, 27863; KEGG R02148; MetaNetX MNXR94936.
- ATP + Deoxycytidine → ADP + DCMP + H+ in the cytosol. Deoxycytidine kinase (EC 2.7.1.145, 2.7.1.213, 2.7.1.74), encoded by k141_248_24. Rhea 46040, 46041; KEGG R01666; MetaNetX MNXR95433.
- ATP + N2-Formyl-N1-(5-phospho-D-ribosyl)glycinamide + L-Glutamine + H2O → ADP + 2-(Formamido)-N1-(5-phospho-D-ribosyl)acetamidine + L-Glutamate + 2 H+ + Phosphate in the cytosol. Phosphoribosylformylglycinamidine synthase (EC 6.3.5.3), encoded by k141_322_38. Rhea 17129, 17130; MetaNetX MNXR138721.
- ATP + 2-(Formamido)-N1-(5-phospho-D-ribosyl)acetamidine → ADP + 5-amino-1-(5-phospho-D-ribosyl)imidazole + H+ + Phosphate in the cytosol. Phosphoribosylaminoimidazole synthetase (EC 6.3.3.1), encoded by k141_143_42. Rhea 23032, 23033; MetaNetX MNXR138720.
- 2 H2O + O2 + Urate → Allantoin + CO2 + Hydrogen peroxide in the cytosol. Uricase (EC 1.7.3.3), encoded by k141_182_71. Rhea 30651, 30652; MetaNetX MNXR105159.